KBase model GCF_000024065.1: Oxidative Phosphorylation
Organism: Jonesia denitrificans DSM 20603
10 reactions and 19 genes.
The model file names no subsystems; reactions are grouped by the subsystem or pathway that their identifiers have in BiGG, VMH, KEGG or MetaCyc, so a group may be only a fragment of its pathway.

1. hydrogenase (ubiquinone-8: 2 protons), EC 1.18.99.1
   2 H+ [cytosol] + H2 [cytosol] + Ubiquinone-8 [cytosol] → 2 H+ [extracellular space] + Ubiquinol-8 [cytosol]
   Genes: JDEN_RS08330

2. succinate dehyrdogenase
   FADH2 + Ubiquinone-8 → FAD + H+ + Ubiquinol-8  (cytosol)
   Genes: (JDEN_RS04100 and JDEN_RS04095) or JDEN_RS04110 or JDEN_RS04105

3. quinone reductase, EC 1.6.5.2, 1.6.5.3
   NADH + H+ + 2-Demethylmenaquinone 8 → NAD + 2-Demethylmenaquinol 8  (cytosol)
   Genes: JDEN_RS09670

4. NAD(P) transhydrogenase, EC 1.6.1.1
   NADH [cytosol] + NADP [cytosol] + 2 H+ [extracellular space] ⇌ NAD [cytosol] + NADPH [cytosol] + 2 H+ [cytosol]
   Genes: JDEN_RS11370 and JDEN_RS11375

5. lactate oxidation, EC 1.1.2.3
   L-Lactate + Ubiquinone-8 → Pyruvate + Ubiquinol-8  (cytosol)
   Genes: JDEN_RS05280

6. Nitrate reductase (Ubiquinol-8), EC 1.7.99.4
   2 H+ [cytosol] + Nitrate [cytosol] + Ubiquinol-8 [cytosol] → H2O [cytosol] + 2 H+ [extracellular space] + Nitrite [cytosol] + Ubiquinone-8 [cytosol]
   Genes: JDEN_RS11835 or (JDEN_RS06240 and JDEN_RS06230 and JDEN_RS06245 and JDEN_RS06235)

7. Nitrate reductase (Menaquinol-8)
   2 H+ [cytosol] + Nitrate [cytosol] + Menaquinol 8 [cytosol] ⇌ H2O [cytosol] + 2 H+ [extracellular space] + Nitrite [cytosol] + Menaquinone 8 [cytosol]
   Genes: (JDEN_RS11020 and JDEN_RS11830) or JDEN_RS11835 or (JDEN_RS06240 and JDEN_RS06230 and JDEN_RS06245 and JDEN_RS06235)

8. NADH dehydrogenase (menaquinone-8 & 0 protons), EC 1.6.5.3
   NADH + H+ + Menaquinone 8 → NAD + Menaquinol 8  (cytosol)
   Genes: JDEN_RS09670

9. cytochrome oxidase bd (menaquinol-8: 2 protons)
   0.5 O2 [cytosol] + 2 H+ [cytosol] + Menaquinol 8 [cytosol] → H2O [cytosol] + 2 H+ [extracellular space] + Menaquinone 8 [cytosol]
   Genes: JDEN_RS07300 or JDEN_RS08330 or JDEN_RS07295 or JDEN_RS08335 or JDEN_RS04110

10. L-Lactate dehydrogenase (menaquinone), EC 1.1.2.3
   L-Lactate + Menaquinone 8 → Pyruvate + Menaquinol 8  (cytosol)
   Genes: JDEN_RS05280

Genes: JDEN_RS08330, JDEN_RS04100, JDEN_RS04095, JDEN_RS04110, JDEN_RS04105, JDEN_RS09670, JDEN_RS11370, JDEN_RS11375, JDEN_RS05280, JDEN_RS11020, JDEN_RS11830, JDEN_RS11835, JDEN_RS06240, JDEN_RS06230, JDEN_RS06245, JDEN_RS06235, JDEN_RS07300, JDEN_RS07295, JDEN_RS08335